Sulfur cycle - Paracoccus kondratievae
KEGG pathway pkd01320
Organism: Paracoccus kondratievae (Prokaryotes > Bacteria > Alphaproteobacteria > Paracoccus)
The steps and any description are KEGG's general ones. This genome's genes are matched to them by orthology.
Class: Pathway map

Sulfur is one of the six most common chemical elements CHNOPS that constitute living organisms. This map shows a biogeochemical cycle of sulfur compounds and how different microorganisms are responsible for chemical transformations under different environments including atmospheric, hydrospheric and lithospheric environments. Details of chemical reactions and responsible enzymes are shown in map00920 for Sulfur metabolism. Here chemical transformations are represented by KEGG modules, including sulfur reduction from elemental sulfur to hydrogen sulfide by sulfur-reducing bacteria and archaea, sulfide oxidation from hydrogen sulfide to elemental sulfur by sulfur-oxidizing phototrophs, sulfur oxidataion from thiosulfate to sulfate by sulfur-oxidizing chemotrophs, dissimilatory sulfate reduction by sulfate-reducing bacteria and archaea, and assimilatory sulfate reduction by both prokaryotes and eukaryotes excluding animals.

Assimilatory sulfate reduction, sulfate => H2S (module M00176, complete in this genome):
Step 1: Sulfate => Adenylyl sulfate. ATP + Sulfate <=> Diphosphate + Adenylyl sulfate (R00529, EC 2.7.7.4). Catalysed by bifunctional enzyme CysN/CysC: cysN (F8A10_06160); sulfate adenylyltransferase subunit 2: cysD (F8A10_06155); sulfate adenylyltransferase: F8A10_02760.
Step 2: Adenylyl sulfate => 3'-Phosphoadenylyl sulfate. ATP + Adenylyl sulfate <=> ADP + 3'-Phosphoadenylyl sulfate (R00509, EC 2.7.1.25). Catalysed by bifunctional enzyme CysN/CysC: cysN.
Step 3: 3'-Phosphoadenylyl sulfate => Sulfite. Thioredoxin + 3'-Phosphoadenylyl sulfate <=> Thioredoxin disulfide + Sulfite + Adenosine 3',5'-bisphosphate (R02021, EC 1.8.4.8). Catalysed by phosphoadenosine phosphosulfate reductase: F8A10_09470.
Step 4: Sulfite => Hydrogen sulfide. Hydrogen sulfide + 3 NADP+ + 3 H2O <=> Sulfite + 3 NADPH + 3 H+ (R00858, EC 1.8.1.2). Catalysed by sulfite reductase (NADPH) flavoprotein alpha-component: F8A10_14660; sulfite reductase (NADPH) hemoprotein beta-component: F8A10_09475.

Further reactions:
* Thiosulfate => Sulfate. Thiosulfate + 5 H2O + 8 Ferricytochrome c <=> 2 Sulfate + 8 Ferrocytochrome c + 10 H+ (R10151). Catalysed by sulfur-oxidizing protein SoxY: F8A10_13445.
* Hydrogen sulfide => L-Cysteine. O-Acetyl-L-serine + Hydrogen sulfide <=> L-Cysteine + Acetate (R00897, EC 2.5.1.47). Catalysed by cysteine synthase: F8A10_08095.

Modules complete in this genome:
* Cysteine biosynthesis, serine => cysteine (M00021)
* Assimilatory sulfate reduction, sulfate => H2S (M00176)
